One subsystem of filtered-Reactions.tbl (DriesClose/Validation-PaRMMoSaHN), a genome-scale metabolic model of an organism or community that the file does not name: 7 reactions and 2 genes.

- H+ + 2 Pyruvate => CO2 + ALCTT in the cytosol. pyruvate:pyruvate acetaldehydetransferase (decarboxylating) (EC 2.2.1.6, 4.1.3.18), encoded by BCPNCO_16165 or BCPNCO_18665.
- ALCTT + TPP <=> Pyruvate + 2-Hydroxyethyl-ThPP in the cytosol. 2-Acetolactate pyruvate-lyase (carboxylating) (EC 2.2.1.6, 4.1.3.18), encoded by BCPNCO_16165 or BCPNCO_18665.
- H+ + Pyruvate + TPP => CO2 + 2-Hydroxyethyl-ThPP in the cytosol. pyruvate:thiamin diphosphate acetaldehydetransferase (decarboxylating) (EC 2.2.1.6, 4.1.3.18), encoded by BCPNCO_16165 or BCPNCO_18665.
- 2-Hydroxyethyl-ThPP + 2-Oxobutyrate <=> TPP + 2-Aceto-2-hydroxybutanoate in the cytosol. (S)-2-Aceto-2-hydroxybutanoate pyruvate-lyase (carboxylating) (EC 2.2.1.6, 4.1.3.18), encoded by BCPNCO_16165 or BCPNCO_18665.
- TPP + (2S)-2-hydroxy-2-methyl-3-oxobutanoate <=> Pyruvate + 2-Hydroxyethyl-ThPP in the cytosol. (S)-2-Acetolactate pyruvate-lyase (carboxylating) (EC 2.2.1.6, 4.1.3.18), encoded by BCPNCO_16165 or BCPNCO_18665.
- H+ + Pyruvate + 2-Oxobutyrate => CO2 + 2-Aceto-2-hydroxybutanoate in the cytosol. pyruvate:2-oxobutanoate acetaldehydetransferase (decarboxylating) (EC 2.2.1.6, 4.1.3.18), encoded by BCPNCO_16165 or BCPNCO_18665.
- H+ + 2 Pyruvate => CO2 + (2S)-2-hydroxy-2-methyl-3-oxobutanoate in the cytosol. pyruvate:pyruvate acetaldehydetransferase (decarboxylating) (EC 2.2.1.6, 4.1.3.18), encoded by BCPNCO_16165 or BCPNCO_18665.

Subsystem: pyruvate fermentation to (R)-acetoin II